One subsystem of Smeli (Unsaif/metabolic_modelling_advancements), a genome-scale metabolic model of Sinorhizobium meliloti 1021: 4 reactions and 5 genes.
The model file names no subsystems; reactions are grouped by the subsystem or pathway that their identifiers have in BiGG, VMH, KEGG or MetaCyc, so a group may be only a fragment of its pathway.

- L-Alanine + H2O + Nicotinamide adenine dinucleotide → H+ + Nicotinamide adenine dinucleotide - reduced + Ammonium + Pyruvate in the cytosol. L-alanine dehydrogenase (EC 1.4.1.1), encoded by NP_385730.1.
- L-Aspartate 4-semialdehyde + H+ + Nicotinamide adenine dinucleotide phosphate - reduced + Putrescine → H2O + Nicotinamide adenine dinucleotide phosphate + Carboxyspermidine in the cytosol. Carboxyspermidine dehydrogenase (EC 1.5.1.43), encoded by NP_438089.1.
- H+ + Carboxyspermidine → CO2 + Spermidine in the cytosol. Carboxynorspermidine decarboxylase (EC 4.1.1.96), encoded by NP_438090.1.
- N2-Acetyl-L-ornithine + L-Glutamate ⇌ N-Acetyl-L-glutamate + Ornithine in the cytosol. Ornithine transacetylase (EC 2.3.1.35), encoded by NP_384666.2 or NP_386731.2.

Genes: NP_385730.1, NP_438090.1, NP_438089.1, NP_384666.2, NP_386731.2

Subsystem: Amino Acid Metabolism